De Novo Triacylglycerol Biosynthesis TG(18:3(6Z,9Z,12Z)/18:1(11Z)/22:6(4Z,7Z,10Z,13Z,16Z,19Z)) (PW174882)

Organism: Rattus norvegicus
Category: Metabolic
Propagated by homology from PW025408

Description
A triglyceride (TG, triacylglycerol, TAG, or triacylglyceride) is an ester derived from glycerol and three fatty acids. Triglycerides are the main constituents of body fat in humans and other animals, as well as vegetable fat. They are also present in the blood to enable the bidirectional transference of adipose fat and blood glucose from the liver, and are a major component of human skin oils. (Wikipedia) De novo biosynthesis of triglycerides is also known as the phosphatidic acid pathway, and it is mainly associated with the liver and adipose tissue. All membrane-localized enzymes are coloured dark green in the image. First, dihydroxyacetone phosphate (or glycerone phosphate) from glycolysis is used by the cytosolic enzyme glycerol-3-phosphate dehydrogenase [NAD(+)] to synthesize sn-glycerol 3-phosphate. Second, the mitochondrial outer membrane enzyme glycerol-3-phosphate acyltransferase esterifies an acyl-group to the sn-1 position of sn-glycerol 3-phosphate to form 1-acyl-sn-glycerol 3-phosphate (lysophosphatidic acid or LPA). The next three steps are localized to the endoplasmic reticulum membrane. The enzyme 1-acyl-sn-glycerol-3-phosphate acyltransferase converts LPA into phosphatidic acid (1,2-diacyl-sn-glycerol 3-phosphate) by esterifying an acyl-group to the sn-2 position of the glycerol backbone. Next, magnesium-dependent phosphatidate phosphatase catalyzes the conversion of phosphatidic acid into diacylglycerol. Last, the enzyme diacylglycerol O-acyltransferase synthesizes triacylglycerol from diacylglycerol and a fatty acyl-CoA.

Reactions among these elements
1. Dihydroxyacetone phosphate + NADH => Glycerol 3-phosphate + NAD; catalyst: Glycerol-3-phosphate dehydrogenase [NAD(+)], cytoplasmic
2. γ-Linolenoyl-CoA + Glycerol 3-phosphate => Coenzyme A + LysoPA(18:3(6Z,9Z,12Z)/0:0); catalyst: Glycerol-3-phosphate acyltransferase (Gpat2)
3. LysoPA(18:3(6Z,9Z,12Z)/0:0) + cis-Vaccenoyl-CoA => Coenzyme A + PA(18:3(6Z,9Z,12Z)/18:1(11Z)); catalyst: 1-Acyl-sn-glycerol-3-phosphate acyltransferase
4. PA(18:3(6Z,9Z,12Z)/18:1(11Z)) + Water => DG(18:3(6Z,9Z,12Z)/18:1(11Z)/0:0) + Phosphate; catalyst: Phosphatidate phosphatase
5. DG(18:3(6Z,9Z,12Z)/18:1(11Z)/0:0) + Docosahexaenoyl-CoA => TG(18:3(6Z,9Z,12Z)/18:1(11Z)/22:6(4Z,7Z,10Z,13Z,16Z,19Z)) + Coenzyme A; catalyst: Diacylglycerol O-acyltransferase

Proteins
Glycerol-3-phosphate dehydrogenase [NAD(+)], cytoplasmic (Gpd1, Q5I0F4)

Metabolites
cis-Vaccenoyl-CoA; Coenzyme A; DG(18:3(6Z,9Z,12Z)/18:1(11Z)/0:0); Dihydroxyacetone phosphate; Docosahexaenoyl-CoA; Glycerol 3-phosphate; Hydrogen Ion; LysoPA(18:3(6Z,9Z,12Z)/0:0); NAD; NADH; PA(18:3(6Z,9Z,12Z)/18:1(11Z)); Phosphate; TG(18:3(6Z,9Z,12Z)/18:1(11Z)/22:6(4Z,7Z,10Z,13Z,16Z,19Z)); Water; γ-Linolenoyl-CoA